Monoterpenoid biosynthesis in Helicobacter pylori
Subsystem of 210.7960 (emmamglass/ProbioticsAndWomensHealth), a genome-scale metabolic model of Helicobacter pylori. It holds 3 reactions and 1 gene.
The model file names no subsystems; reactions are grouped by the subsystem or pathway that their identifiers have in BiGG, VMH, KEGG or MetaCyc, so a group may be only a fragment of its pathway.

- Limonene + NADPH + O2 + H+ => (-)-trans-Carveol + H2O + NADP in the cytosol. (-)-Limonene,NADPH:oxygen oxidoreductase (6-hydroxylating) (EC 1.14.13.48), encoded by ag:AAC25032.
- NADP + (-)-trans-Carveol <=> Carvol + NADPH + H+ in the cytosol. Carveol Dehydrogenase (EC 1.1.1.243), encoded by ag:AAC25032.
- NADPH + O2 + H+ + Limonene => Perillyl alcohol + H2O + NADP in the cytosol. (-)-Limonene,NADPH:oxygen oxidoreductase (7-hydroxylating) (EC 1.14.13.49), encoded by ag:AAC25032.